model_modified (SysBioChalmers/EnzymeConstrained_humanModels): Beta oxidation of branched-chain fatty acids (mitochondrial)
Organism: Homo sapiens
13 reactions and 9 genes.

1. Medium-Chain Acyl Coenzyme A Dehydrogenase (HMR_3522), EC 1.3.8.7, 1.3.8.8
   4(R),8-dimethyl-nonanoyl-CoA + FAD → 4(R),8-dimethyl-trans-2-nonenoyl-CoA + FADH2  (mitochondria)
   Genes: ACADM
   Evidence: PMID 10407780, 9819701, 9469587

2. HMR_3523, EC 4.2.1.17
   4(R),8-dimethyl-trans-2-nonenoyl-CoA + H2O → 3(S)-hydroxy-4(R),8-dimethyl-nonanoyl-CoA  (mitochondria)
   Genes: HADHA and EHHADH and ECHS1
   Evidence: PMID 10407780, 9819701, 9469587

3. HMR_3524, EC 1.1.1.35, 1.1.1.211
   3(S)-hydroxy-4(R),8-dimethyl-nonanoyl-CoA + NAD+ → 3-oxo-4(R),8-dimethyl-nonanoyl-CoA + H+ + NADH  (mitochondria)
   Genes: HSD17B10 and HADHA and HADH
   Evidence: PMID 10407780, 9819701, 9469587

4. HMR_3525, EC 2.3.1.16, 1.1.1.211
   3-oxo-4(R),8-dimethyl-nonanoyl-CoA + CoA → 2(R),6-dimethyl-heptanoyl-CoA + acetyl-CoA  (mitochondria)
   Genes: HADHA and HADHB and ACAA2
   Evidence: PMID 10407780, 9819701, 9469587

5. HMR_3526, EC 5.1.99.4
   2(R),6-dimethyl-heptanoyl-CoA → 2(S),6-dimethyl-heptanoyl-CoA  (mitochondria)
   Genes: AMACR
   Evidence: PMID 10407780, 9819701, 9469587

6. HMR_3527, EC 1.3.8.7, 1.3.8.8
   2(S),6-dimethyl-heptanoyl-CoA + FAD → 2,6-dimethyl-trans-2-heptenoyl-CoA + FADH2  (mitochondria)
   Genes: ACADM
   Evidence: PMID 10407780, 9819701, 9469587

7. HMR_3528, EC 4.2.1.17
   2,6-dimethyl-trans-2-heptenoyl-CoA + H2O → 3(S)-hydroxy-2(S),6-dimethyl-heptanoyl-CoA  (mitochondria)
   Genes: HADHA and EHHADH and ECHS1
   Evidence: PMID 9469587, 10407780, 9819701

8. HMR_3529, EC 1.1.1.35, 1.1.1.211
   3(S)-hydroxy-2(S),6-dimethyl-heptanoyl-CoA + NAD+ → 3-oxo-(2S)-methylisocapryloyl-CoA + H+ + NADH  (mitochondria)
   Genes: HSD17B10 and HADHA and HADH
   Evidence: PMID 10407780, 9819701, 9469587

9. HMR_3530, EC 2.3.1.16, 1.1.1.211
   3-oxo-(2S)-methylisocapryloyl-CoA + CoA → 4-methyl-pentanoyl-CoA + propanoyl-CoA  (mitochondria)
   Genes: HADHA and HADHB and ACAA2
   Evidence: PMID 10407780, 9819701, 9469587

10. HMR_3531, EC 1.3.8.7, 1.3.8.8
   4-methyl-pentanoyl-CoA + FAD → 4-methyl-trans-2-pentenoyl-CoA + FADH2  (mitochondria)
   Genes: ACADM
   Evidence: PMID 9469587, 9819701, 10407780

11. HMR_3532, EC 4.2.1.17
   4-methyl-trans-2-pentenoyl-CoA + H2O → 3(S)-hydroxy-4-methyl-pentanoyl-CoA  (mitochondria)
   Genes: HADHA and EHHADH and ECHS1
   Evidence: PMID 10407780, 9819701, 9469587

12. HMR_3533, EC 1.1.1.35, 1.1.1.211
   3(S)-hydroxy-4-methyl-pentanoyl-CoA + NAD+ → 3-oxo-4-methyl-pentanoyl-CoA + H+ + NADH  (mitochondria)
   Genes: HSD17B10 and HADHA and HADH
   Evidence: PMID 10407780, 9819701, 9469587

13. HMR_3534, EC 2.3.1.16, 1.1.1.211
   3-oxo-4-methyl-pentanoyl-CoA + CoA → acetyl-CoA + isobutyryl-CoA  (mitochondria)
   Genes: HADHA and HADHB and ACAA2
   Evidence: PMID 10407780, 9819701, 9469587